One subsystem of Path2Models BMID000000142274, a genome-scale metabolic model of Chlamydia trachomatis G/SotonG1: 4 reactions and 2 genes.
The model assigns no subsystems; reactions are grouped by the KEGG pathway of their KEGG reaction, so a group may be only a fragment of its pathway. Arrows are two-way because the pipeline did not curate directions.

reaction | equation | compartment | EC | gene rule | PMID
Nicotinate D-ribonucleotide phosphohydrolase | nicotinate beta-D-ribonucleotide + H2O <=> beta-D-ribosylnicotinate + phosphate | intracellular | 3.1.3.5 | SOTONG1_00225 | -
NADP+ 2'-phosphohydrolase | H2O + NADP(+) <=> NAD(+) + phosphate | intracellular | 3.1.3.- | - | -
NAD+ phosphohydrolase | H2O + NAD(+) <=> 2 H(+) + AMP + beta-nicotinamide D-ribonucleotide | intracellular | 3.6.1.22, 3.6.1.9, 6.5.1.2 | - | -
Nicotinamide ribonucleotide phosphohydrolase | H2O + beta-nicotinamide D-ribonucleotide <=> beta-nicotinamide D-riboside + phosphate | intracellular | 3.1.3.5 | SOTONG1_00225 or MetaCyc_GJU4_229_MONOMER | -

Subsystem: Nicotinate and nicotinamide metabolism